Organism: Escherichia coli O157:H7 str. EC4115
Category: Metabolite Pathway / Metabolic
Propagated by homology from SMP0002117

## Summary
Escherichia coli can utilize D-xylose as the sole source of carbon and energy for the cell. A low-affinity proton motive force or a high-affinity ATP-driven (ABC) transport system brings unphosphorylated D-xylose into the cell. Following entry, D-xylose is converted to D-xylulose by an isomerase and then converted to the pentose phosphate pathway intermediate, D-xylulose 5-phosphate via a kinase. D-xylulose 5-phosphate can then enter pathways of metabolism to meet the cells needs.

## References
PMID 6327696, PMID 6320721, PMID 6325179, PMID 8041620, PMID 9278503, PMID 2820984, PMID 3543693, PMID 8265357

Pathway: Xylose Degradation I (SMP0348807, PW354583)